One subsystem of Genome-scale model of Yarrowia lipolytica W29 (yhong075-sketch/iyali26_gem), a genome-scale metabolic model of Yarrowia lipolytica: 64 reactions and 29 genes.

reaction | equation | compartment | EC | gene rule | PMID
5'-nucleotidase (CMP) | H2O + CMP => phosphate + cytidine | cytoplasm | 3.1.3.5, 3.1.3.-, 3.1.3.2, 3.1.3.91 | YALI1_F34187g [YALI1F34187g] | -
cytidine deaminase | H2O + cytidine => ammonium + uridine | cytoplasm | 3.5.4.5 | YALI1_D21023g [YALI1D21023g] | -
uridine kinase (ATP:uridine) | ATP + uridine => ADP + UMP | cytoplasm | 2.7.1.48 | YALI1_E36477g [YALI1E36477g] | -
5'-nucleotidase (UMP) | H2O + UMP => phosphate + uridine | cytoplasm | 3.1.3.5, 3.1.3.-, 3.1.3.2, 3.1.3.91 | YALI1_F34187g [YALI1F34187g] | -
uridine kinase (GTP:uridine) | uridine + GTP => UMP + GDP | cytoplasm | 2.7.1.48 | YALI1_E36477g [YALI1E36477g] | -
UMP kinase | ATP + UMP <=> UDP + ADP | cytoplasm | 2.7.4.14, 2.7.4.22, 2.7.4.4 | YALI1_F12969g [YALI1F12969g] | -
UTP:uridine 5'-phosphotransferase | uridine + UTP <=> UDP + UMP | cytoplasm | 2.7.1.48 | YALI1_E36477g [YALI1E36477g] | -
ITP:uridine 5'-phosphotransferase | uridine + ITP <=> UMP + IDP | cytoplasm | 2.7.1.48 | YALI1_E36477g [YALI1E36477g] | -
dATP:uridine 5'-phosphotransferase | uridine + dATP <=> UMP + dADP | cytoplasm | 2.7.1.48 | YALI1_E36477g [YALI1E36477g] | -
dGTP:uridine 5'-phosphotransferase | uridine + dGTP <=> UMP + dGDP | cytoplasm | 2.7.1.48 | YALI1_E36477g [YALI1E36477g] | -
dTTP:uridine 5'-phosphotransferase | uridine + dTTP <=> UMP + dTDP | cytoplasm | 2.7.1.48 | YALI1_E36477g [YALI1E36477g] | -
dCTP:uridine 5'-phosphotransferase | uridine + dCTP <=> UMP + dCDP | cytoplasm | 2.7.1.48 | YALI1_E36477g [YALI1E36477g] | -
dUTP:uridine 5'-phosphotransferase | uridine + dUTP <=> UMP + dUDP | cytoplasm | 2.7.1.48 | YALI1_E36477g [YALI1E36477g] | -
nucleoside diphosphate kinase | ATP + dUDP <=> ADP + dUTP | cytoplasm | 2.7.4.6 | YALI1_F12874g [YALI1F12874g] | -
dUTP diphosphatase | H2O + dUTP => diphosphate + dUMP | cytoplasm | 3.6.1.23 | COBRAProtein295 [YALI1F25908g] | -
dCMP deaminase | H2O + dCMP <=> ammonium + dUMP | cytoplasm | 3.5.4.12 | YALI1_C32031g [YALI1C32031g] | -
thymidylate synthase | 5,10-methylenetetrahydrofolate + dUMP => dihydrofolic acid + dTMP + 2 H+_p+1 | cytoplasm | 2.1.1.45 | YALI1_C15297g [YALI1C15297g] | -
pyrimidine-specific carbamoyl-phosphate synthase/aspartate carbamoyltransferase (channelled) | L-aspartate + H+_p+1 + L-glutamine + 2 ATP + bicarbonate + H2O => 2 phosphate + N-carbamoyl-L-aspartate + 2 ADP + L-glutamate | cytoplasm | 2.1.3.2, 3.5.1.2, 6.3.4.16, 6.3.5.5 | COBRAProtein183 [YALI1E11768g] | -
dihydroorotase | H2O + (S)-dihydroorotate <=> N-carbamoyl-L-aspartate | cytoplasm | 3.5.2.3 | YALI1_F29987g [YALI1F29987g] | -
orotate phosphoribosyltransferase | diphosphate + orotidine 5'-(dihydrogen phosphate) <=> PRPP + orotate + 2 H+_p+1 | cytoplasm | 2.4.2.10 | COBRAProtein546 [YALI1F28485g] | -
orotidine-5'-phosphate decarboxylase | 3 H+_p+1 + orotidine 5'-(dihydrogen phosphate) => CO2 + UMP | cytoplasm | 4.1.1.23 | URA3 [YALI1E31685g] | -
thioredoxin reductase (NADPH) | H+_p+1 + NADPH + TRX1-disulphide => NADP(+)_C21H28N7O17P3 + TRX1 | cytoplasm | 1.8.1.9 | COBRAProtein640 [YALI1D35735g] and YALI1_F02309g [YALI1F02309g] | -
ribonucleoside-triphosphate reductase (CTP) | CTP + TRX1 => H2O + dCTP + TRX1-disulphide | cytoplasm | 1.17.4.2 | YALI1_F02309g [YALI1F02309g] | -
dCTP deaminase | H2O + dCTP => ammonium + dUTP | cytoplasm | 3.5.4.12 | YALI1_C32031g [YALI1C32031g] | -
dUTP:cytidine 5'-phosphotransferase | cytidine + dUTP <=> CMP + dUDP | cytoplasm | 2.7.1.48 | YALI1_E36477g [YALI1E36477g] | -
uridylate kinase (dUMP) | ATP + dUMP <=> ADP + dUDP | cytoplasm | 2.7.4.9, 2.7.4.13, 2.7.4.14, 2.7.4.4 | YALI1_F12969g [YALI1F12969g] | -
nucleoside diphosphate kinase | ATP + dCDP <=> ADP + dCTP | cytoplasm | 2.7.4.6 | YALI1_F12874g [YALI1F12874g] | -
dCTP:cytidine 5'-phosphotransferase | cytidine + dCTP <=> CMP + dCDP | cytoplasm | 2.7.1.48 | YALI1_E36477g [YALI1E36477g] | -
cytidylate kinase (dCMP) | ATP + dCMP <=> ADP + dCDP | cytoplasm | 2.7.4.14, 2.7.4.13, 2.7.4.25 | YALI1_F12969g [YALI1F12969g] | -
ribonucleoside-triphosphate reductase (UTP) | UTP + TRX1 => H2O + dUTP + TRX1-disulphide | cytoplasm | 1.17.4.2 | YALI1_F02309g [YALI1F02309g] | -
ribonucleotide reductase | CDP + TRX1 => H2O + TRX1-disulphide + dCDP | cytoplasm | 1.17.4.1 | YALI1_D04261g [YALI1D04261g] or YALI1_F39330g [YALI1F39330g] or YALI1_B05072g [YALI1B05072g] | -
ribonucleotide reductase | UDP + TRX1 => H2O + TRX1-disulphide + dUDP | cytoplasm | 1.17.4.1 | YALI1_F39330g [YALI1F39330g] or (YALI1_B05072g [YALI1B05072g] and YALI1_F02309g [YALI1F02309g]) | -
uracil phosphoribosyltransferase | PRPP + uracil + 5 H+_p+1 => UMP + diphosphate | cytoplasm | 2.4.2.9 | YALI1_F38986g [YALI1F38986g] | -
UMP:diphosphate phospho-alpha-D-ribosyltransferase | PRPP + uracil + 5 H+_p+1 => UMP + diphosphate | cytoplasm | 2.4.2.9 | YALI1_E24479g [YALI1E24479g] or YALI1_F38986g [YALI1F38986g] | -
dTMP kinase | ATP + dTMP <=> ADP + dTDP | cytoplasm | 2.7.4.9 | YALI1_C18590g [YALI1C18590g] | -
nucleoside diphosphate kinase | ATP + dTDP <=> ADP + dTTP | cytoplasm | 2.7.4.6 | YALI1_F12874g [YALI1F12874g] | -
dTTP:cytidine 5'-phosphotransferase | cytidine + dTTP <=> CMP + dTDP | cytoplasm | 2.7.1.48 | YALI1_E36477g [YALI1E36477g] | -
dTDP phosphohydrolase | H2O + dTDP => phosphate + dTMP | cytoplasm | 3.6.1.5, 3.6.1.55, 3.6.1.6, 3.6.1.- | YALI1_C27061g [YALI1C27061g] or YALI1_A01198g [YALI1A01198g] | -
5'-nucleotidase (dTMP) | H2O + dTMP => phosphate + thymidine | cytoplasm | 3.1.3.5, 3.1.3.-, 3.1.3.31, 3.1.3.89, 3.1.3.35 | YALI1_F34187g [YALI1F34187g] | -
thymidine phosphorylase | phosphate + thymidine <=> 2-deoxy-D-ribofuranose 1-phosphate + thymine | cytoplasm | 2.4.2.4, 2.4.2.1 | YALI1_F37714g [YALI1F37714g] | -
deoxyuridine phosphorylase | phosphate + 2'-deoxyuridine <=> uracil + 2-deoxy-D-ribofuranose 1-phosphate | cytoplasm | 2.4.2.1 | YALI1_F37714g [YALI1F37714g] | -
dTTP nucleotidohydrolase | H2O + dTTP => phosphate + dTDP | cytoplasm | 3.6.1.5, 3.6.1.15, 3.6.1.39 | YALI1_C27061g [YALI1C27061g] or YALI1_A01198g [YALI1A01198g] | -
dGTP:cytidine 5'-phosphotransferase | cytidine + dGTP <=> CMP + dGDP | cytoplasm | 2.7.1.48 | YALI1_E36477g [YALI1E36477g] | -
dATP:cytidine 5'-phosphotransferase | cytidine + dATP <=> CMP + dADP | cytoplasm | 2.7.1.48 | YALI1_E36477g [YALI1E36477g] | -
ITP:cytidine 5'-phosphotransferase | cytidine + ITP <=> CMP + IDP | cytoplasm | 2.7.1.48 | YALI1_E36477g [YALI1E36477g] | -
cytidine kinase (GTP) | cytidine + GTP => CMP + GDP | cytoplasm | 2.7.1.48 | YALI1_E36477g [YALI1E36477g] | -
ATP:cytidine 5'-phosphotransferase | ATP + cytidine <=> CMP + ADP | cytoplasm | 2.7.1.48 | YALI1_E36477g [YALI1E36477g] | -
UTP:cytidine 5'-phosphotransferase | cytidine + UTP <=> UDP + CMP | cytoplasm | 2.7.1.48 | YALI1_E36477g [YALI1E36477g] | -
cytosine deaminase | H2O + cytosine => ammonium + uracil | cytoplasm | 3.5.4.1 | YALI1_F29751g [YALI1F29751g] | -
dihydoorotic acid dehydrogenase | fumarate + (S)-dihydroorotate => orotate + succinate | cytoplasm | 1.3.98.1, 1.3.5.2 | YALI1_D23995g [YALI1D23995g] | -
nucleoside diphosphatase | UDP + H2O => phosphate + UMP | cytoplasm | 3.6.1.5 | YALI1_C27061g [YALI1C27061g] | -
nucleoside-diphosphate kinase (ATP:UDP) | UDP + ATP <=> ADP + UTP | cytoplasm | 2.7.4.6 | YALI1_F12874g [YALI1F12874g] | -
CTP synthase (glutamine) | H2O + L-glutamine + ATP + UTP => phosphate + L-glutamate + ADP + CTP | cytoplasm | 6.3.4.2 | YALI1_B07366g [YALI1B07366g] | -
nucleoside diphosphate kinase | ATP + CDP <=> ADP + CTP | cytoplasm | 2.7.4.6 | YALI1_F12874g [YALI1F12874g] | -
nucleoside triphosphatase | H2O + CTP => phosphate + CDP | cytoplasm | 3.6.1.5 | YALI1_C27061g [YALI1C27061g] | -
nucleoside diphosphatase | H2O + CDP => phosphate + CMP | cytoplasm | 3.6.1.5 | YALI1_C27061g [YALI1C27061g] | -
cytidylate kinase (CMP) | CMP + ATP <=> ADP + CDP | cytoplasm | 2.7.4.14, 2.7.4.25 | YALI1_F12969g [YALI1F12969g] | -
CTP synthase (NH3) | ammonium + ATP + UTP => phosphate + ADP + CTP | cytoplasm | 6.3.4.2 | YALI1_B07366g [YALI1B07366g] | -
nucleoside triphosphatase | H2O + UTP => UDP + phosphate | cytoplasm | 3.6.1.5 | YALI1_C27061g [YALI1C27061g] | -
Uridine triphosphate pyrophosphohydrolase | H2O + UTP => UMP + diphosphate | cytoplasm | 3.6.1.19, 3.6.1.66 | COBRAProtein966 [YALI1B29883g] | -
thioredoxin reductase (NADPH) | H+_p+1 + NADPH + TRX1-disulphide => NADP(+)_C21H28N7O17P3 + TRX1 | mitochondria | 1.8.1.9, 1.8.1.7 | (YALI1_E27791g [YALI1E27791g] and COBRAProtein640 [YALI1D35735g]) or (COBRAProtein374 [YALI1E21406g] and YALI1_F02309g [YALI1F02309g]) | -
5'-nucleotidase (dCMP) | H2O + dCMP => phosphate + deoxycytidine | cytoplasm | 3.1.3.5, 3.1.3.-, 3.1.3.2, 3.1.3.89 | YALI1_F34187g [YALI1F34187g] | -
deoxycytidine deaminase | H2O + deoxycytidine => ammonium + 2'-deoxyuridine | cytoplasm | 3.5.4.5 | YALI1_D21023g [YALI1D21023g] | -
ribonucleotide reductase | TRX1 [nucleus] + UDP [nucleus] => H2O [cytoplasm] + TRX1-disulphide [nucleus] + dUDP [nucleus] | several | 1.17.4.1 | YALI1_F39330g [YALI1F39330g] or (YALI1_B05072g [YALI1B05072g] and YALI1_F02309g [YALI1F02309g]) | -

Subsystem: Pyrimidine metabolism